One subsystem of SRR9219900.asm1 (Gibbons-Lab/2021_microbiome_course_data), a genome-scale metabolic model of an organism or community that the file does not name: 5 reactions and 4 genes.
The model file names no subsystems; reactions are grouped by the subsystem or pathway that their identifiers have in BiGG, VMH, KEGG or MetaCyc, so a group may be only a fragment of its pathway.

- D-Galactose 6-phosphate <-> D-Tagatose 6-phosphate in the cytosol. Galactose-6-phosphate isomerase, encoded by k141_175_86. MetaNetX MNXR99928.
- CTP + D-Tagatose 6-phosphate -> CDP + H+ + D-Tagatose 1,6-biphosphate in the cytosol. CT6PT, encoded by k141_114_52.
- ITP + D-Tagatose 6-phosphate -> H+ + IDP + D-Tagatose 1,6-biphosphate in the cytosol. IT6PT, encoded by k141_39_36.
- D-Tagatose 6-phosphate + UTP -> H+ + D-Tagatose 1,6-biphosphate + UDP in the cytosol. UT6PT, encoded by k141_114_52.
- Alpha-D-Galactose 1-phosphate + H+ + UTP <-> Diphosphate + UDPgalactose in the cytosol. Galactose 1 phosphate uridylyltransferase (EC 2.7.7.10, 2.7.7.64), encoded by k141_51_9. Rhea 14209, 14210; KEGG R00502; MetaNetX MNXR100014.

Subsystem: Galactose metabolism